EMBL GEMs Rhizobium leguminosarum bv trifolii WSM2304: genome-scale metabolic model of Rhizobium leguminosarum bv trifolii WSM2304
Built automatically with CarveMe from the RefSeq genome (Machado et al. 2018, PMID 30192979).

The model has 1985 reactions, 1364 metabolites and 1242 genes. Metabolites by compartment: cytosol 942, periplasm 224, extracellular space 198.
The model file names no subsystems; reactions are grouped by the subsystem or pathway that their identifiers have in BiGG, VMH, KEGG or MetaCyc, so a group may be only a fragment of its pathway.

Subsystems (reactions, genes):
- Exchange and demand reactions: 201, 0
- Glycerophospholipid metabolism: 152, 26
- Transport, Inner Membrane: 149, 157
- Cofactor and Prosthetic Group Biosynthesis: 141, 118
- Alternate Carbon Metabolism: 132, 126
- Cell Envelope Biosynthesis: 125, 65
- Nucleotide Salvage Pathway: 103, 78
- Transport, Outer Membrane Porin: 94, 4
- Transport: 89, 152
- Membrane Lipid Metabolism: 59, 38
- Inorganic Ion Transport and Metabolism: 40, 34
- Arginine and proline metabolism: 39, 41
- Murein Recycling: 28, 26
- Transport, extracellular: 27, 23
- Transport, Outer Membrane: 23, 3
- Purine and Pyrimidine Biosynthesis: 22, 23
- Tyrosine, Tryptophan, and Phenylalanine Metabolism: 21, 32
- Valine, leucine, and isoleucine metabolism: 20, 28
- Methionine Metabolism: 20, 18
- Glycolysis / Gluconeogenesis: 20, 31
- Reactions with no subsystem: 19, 17
- Oxidative Phosphorylation: 19, 30
- Lysine metabolism: 16, 12
- Aromatic Compounds Degradation, B Ketoadipate pathway: 16, 15
- Histidine metabolism: 16, 22
- Folate Metabolism: 15, 15
- Lipopolysaccharide Biosynthesis / Recycling: 15, 10
- Amino acids and related molecules: 14, 11
- PHAs Metabolism: 14, 2
- Threonine and Lysine Metabolism: 13, 21
- Murein Biosynthesis: 12, 11
- Pentose phosphate pathway: 12, 16
- Citric Acid Cycle: 11, 15
- Carbohydrates and related molecules: 11, 7
- Glycine and Serine Metabolism: 11, 18
- Pyruvate metabolism: 10, 14
- Cysteine Metabolism: 10, 24
- Alanine and Aspartate Metabolism: 9, 15
- 4 hydroxyphenylacetate catabolism: 8, 11
- Nitrogen metabolism: 8, 12
- Phosphate and sulfur: 8, 1
- Valine, leucine and isoleucine degradation: 7, 6
- Tyrosine metabolism: 6, 6
- Nucleotides and nucleic acids: 6, 6
- Xylan Metabolism: 6, 2
- Anaplerotic Reactions: 6, 8
- Lipids: 5, 3
- Vitamins and Cofactor Biosynthesis: 5, 5
- Sulfur metabolism: 5, 3
- Glutamate metabolism: 5, 11
- NAD Metabolism: 5, 4
- Pentose and glucuronate interconversions: 4, 4
- Nucleotides: 4, 3
- Methylglyoxal Metabolism: 4, 9
- Central Metabolism: 4, 6
- Putative Transporters: 4, 2
- Glycine, serine, alanine, and threonine metabolism: 4, 4
- Glycolysis: 3, 2
- Fatty Acid Degradation: 3, 8
- Propanoate metabolism: 3, 3
- Lysine biosynthesis: 3, 2
- TCA cycle: 3, 5
- Glycerolipid metabolism: 3, 6
- Aromatic Compound degradation: 3, 3
- Other Amino Acid Metabolism: 3, 4
- Pyrimidine catabolism: 3, 2
- Polyprenyl Metabolism: 3, 2
- Fatty acid activation: 3, 5
- Fructose and mannose metabolism: 3, 5
- Energy Metabolism: 3, 5
- Membrane bioenergetics: 3, 1
- Galactose metabolism: 3, 1
- Glyoxylate and dicarboxylate metabolism: 3, 8
- Mannan Metabolism: 3, 1
- Fatty Acid Metabolism: 3, 1
- Aromatic Acid Breakdown: 2, 6
- Nucleotide Metabolism: 2, 3
- Amino Acid Metabolism: 2, 3
- Redox Metabolism: 2, 4
- Purine metabolism: 2, 2
- Alternate Carbon and Nitrogen source, Amines and Polyamines Metabolism: 2, 3
- Starch and sucrose metabolism: 2, 4
- Butanoate metabolism: 2, 2
- Fatty acid synthesis: 2, 4
- Riboflavin metabolism: 2, 3
- Glucan Metabolism: 2, 2
- Glyoxylate Metabolism: 2, 4
- Glutathione metabolism: 2, 2
- Laminarine Metabolism: 2, 2
- Mannitol Metabolism: 2, 1
- Sugar Metabolism: 2, 1
- Biomass and maintenance functions: 2, 2
- Gluconeogenesis: 2, 1
- Respiration: 2, 2
- ATP-driven transport: 2, 12
- Benzoate degradation: 1, 2
- Urea cycle and metabolism of amino groups: 1, 1
- Vitamins & Cofactor Biosynthesis: 1, 1
- Pyruvate Met: 1, 1
- Coenzymes and prosthetic groups: 1, 1
- Purine metabolism (De novo): 1, 2
- IMP Biosynthesis: 1, 2
- Stickland Reaction: 1, 1
- Ubiquinone Biosynthesis: 1, 1
- Urea cycle/amino group metabolism: 1, 1
- Glycine, serine and threonine metabolism: 1, 2
- Cellulose Metabolism: 1, 1
- Folate biosynthesis: 1, 2
- Tetrahydrobiopterin: 1, 0
- Methane metabolism: 1, 7
- Photosynthesis: 1, 0
- Membrane Metabolism: 1, 0
- Calvin cycle/Pentose phosphate pathway: 1, 1
- Channel-type facilitator: 1, 6
- Inositol phosphate metabolism: 1, 2
- 1 2 Propanediol Catabolism: 1, 1
- Inositol Metabolism: 1, 1
- Other: 1, 0
- Homogentisate Pathway: 1, 1
- Vitamin B6 metabolism: 1, 1
- Raffinose Metabolism: 1, 1
- Alternate Carbon source: 1, 1
- PEP-dependent transporter: 1, 0
- Secondary transporters: 1, 0
- Cofactor Metabolism: 1, 0
- Alanine, aspartate and glutamate metabolism: 1, 1
- Oxidoreduction of electron transfer metabolites: 1, 1
- SUCC transport: 1, 1
- Cofactor and Prosthetic Group Metabolism: 1, 3
- Pyrimidine metabolism: 1, 1
- Thiamine metabolism: 1, 1
- Tryptophan metabolism: 1, 5
- UREA CYCLE: 1, 7
- Transport, ABC system: 1, 5

Biomass reaction Biomass reaction: 0.000215957 10-Formyltetrahydrofolate + 0.497466 L-Alanine + 0.000215957 S-Adenosyl-L-methionine + 0.286451 L-Arginine + 0.233442 L-Asparagine + 0.233442 L-Aspartate + 52.4155 ATP + 0.00504062 Calcium + 0.00504062 Chloride + 0.000557809 Coenzyme A + 9.68419e-05 Co2+ + 0.129292 CTP + 0.000686609 Cu2+ + 0.0886878 L-Cysteine + 0.0253397 DATP + 0.0261638 DCTP + 0.0261638 DGTP + 0.0253397 DTTP + 0.000215957 Flavin adenine dinucleotide oxidized + 0.00650293 Fe2+ + 0.00756142 Fe3+ + 0.254849 L-Glutamine + 0.254849 L-Glutamate + 0.59329 Glycine + 0.208303 GTP + 47.0666 H2O + 0.0917461 L-Histidine + 0.281354 L-Isoleucine + 0.189029 Potassium + 0.436303 L-Leucine + 0.332324 L-Lysine + 0.148832 L-Methionine + 0.00840103 Magnesium + 0.000215957 5,10-Methylenetetrahydrofolate + 0.000669178 Mn2+ + 9.68419e-05 Menaquinol 8 + 0.00177318 Nicotinamide adenine dinucleotide + 0.000432883 Nicotinamide adenine dinucleotide phosphate + 0.179414 L-Phenylalanine + 0.214074 L-Proline + 0.000215957 Pyridoxal 5'-phosphate + 0.000215957 Riboflavin + 0.208977 L-Serine + 0.004201 Sulfate + 0.000215957 5,6,7,8-Tetrahydrofolate + 0.000215957 Thiamine diphosphate + 0.245675 L-Threonine + 0.0550478 L-Tryptophan + 0.133541 L-Tyrosine + 0.0968419 Undecaprenyl-diphospho-N-acetylmuramoyl-(N-acetylglucosamine)-L-ala-D-glu-meso-2,6-diaminopimeloyl-D-ala-D-ala + 0.139553 UTP + 0.409798 L-Valine + 0.000330231 Zinc => 52.2462 ADP + 52.2462 H+ + 52.242 Phosphate + 0.749462 Diphosphate